Lactobacillus brevis subsp. gravesensis ATCC 27305 (Tjmoutinho/Lactobacillus): Histidine metabolism
Organism: Levilactobacillus brevis subsp. gravesensis
16 reactions and 17 genes.
The model file names no subsystems; reactions are grouped by the subsystem or pathway that their identifiers have in BiGG, VMH, KEGG or MetaCyc, so a group may be only a fragment of its pathway.

1. 5-Amino-2-oxopentanoate:2-oxoglutarate aminotransferase (rxn02320_c), EC 2.6.1.9
   2-Oxoglutarate + L-histidinol-phosphate <-> L-Glutamate + imidazole acetol-phosphate  (cytosol)
   Genes: 525310_._3_._peg_._1732 or 525310_._3_._peg_._2778

2. N-Formyl-L-glutamate amidohydrolase (rxn00375_c), EC 3.5.1.68
   H2O + N-Formyl-L-glutamate <-> L-Glutamate + Formate  (cytosol)
   Genes: 525310_._3_._peg_._2249

3. N-Formimino-L-glutamate formiminohydrolase (rxn01639_c), EC 3.5.3.8
   L-Glutamate + Formamide -> H2O + N-Formimino-L-glutamate  (cytosol)
   Genes: 525310_._3_._peg_._229

4. 5-Formiminotetrahydrofolate:L-glutamate N-formiminotransferase (rxn01641_c), EC 2.1.2.5
   L-Glutamate + 5-Formiminotetrahydrofolate <-> Tetrahydrofolate + N-Formimino-L-glutamate  (cytosol)
   Genes: 525310_._3_._peg_._2344

5. N-Formyl-L-aspartate amidohydrolase (rxn00376_c), EC 3.5.1.15, 3.5.1.8
   H2O + N-Formyl-L-aspartate <-> L-Aspartate + Formate  (cytosol)
   Genes: 525310_._3_._peg_._2474

6. 1-(5-phospho-D-ribosyl)-ATP:diphosphate phospho-alpha-D-ribosyl-transferase (rxn00789_c), EC 2.4.2.17
   ATP + PRPP -> PPi + H+ + Phosphoribosyl-ATP  (cytosol)
   Genes: 525310_._3_._peg_._2770

7. Phosphoribosyl-ATP pyrophosphohydrolase (rxn02834_c), EC 3.6.1.31
   H2O + Phosphoribosyl-ATP -> PPi + 2 H+ + Phosphoribosyl-AMP  (cytosol)
   Genes: 525310_._3_._peg_._2776 and 525310_._3_._peg_._2776

8. 1-(5-phospho-D-ribosyl)-AMP 1,6-hydrolase (rxn02835_c), EC 3.5.4.19
   H2O + Phosphoribosyl-AMP <-> phosphoribosylformiminoaicar-phosphate  (cytosol)
   Genes: 525310_._3_._peg_._2776 and 525310_._3_._peg_._2776

9. N-(5'-Phospho-D-ribosylformimino)-5-amino-1- (5''-phospho-D-ribosyl)-4-imidazolecarboxamide ketol-isomerase (rxn03175_c), EC 5.3.1.16
   H+ + phosphoribosylformiminoaicar-phosphate <-> phosphoribulosylformimino-AICAR-phosphate  (cytosol)
   Genes: 525310_._3_._peg_._2774

10. Imidazole-glycerol-3-phosphate synthase (rxn03135_c), EC 2.4.2.-, 4.1.3.-, 4.3.2.10
   L-Glutamine + phosphoribulosylformimino-AICAR-phosphate -> L-Glutamate + 2 H+ + D-erythro-imidazol-glycerol-phosphate + AICAR  (cytosol)
   Genes: 525310_._3_._peg_._2775

11. D-erythro-1-(Imidazol-4-yl)glycerol 3-phosphate hydro-lyase (rxn02473_c), EC 4.2.1.19
   D-erythro-imidazol-glycerol-phosphate -> H2O + imidazole acetol-phosphate  (cytosol)
   Genes: 525310_._3_._peg_._2772 or 525310_._3_._peg_._197

12. L-Histidinol-phosphate phosphohydrolase (rxn02160_c), EC 3.1.3.15
   H2O + L-histidinol-phosphate -> Phosphate + L-Histidinol  (cytosol)
   Genes: 525310_._3_._peg_._2769

13. L-Histidinol:NAD+ oxidoreductase (rxn02159_c), EC 1.1.1.23
   NAD + L-Histidinol <-> NADH + H+ + L-Histidinal  (cytosol)
   Genes: 525310_._3_._peg_._954 or 525310_._3_._peg_._954

14. L-Histidinal:NAD+ oxidoreductase (rxn00863_c), EC 1.1.1.23
   H2O + NAD + L-Histidinal -> NADH + 2 H+ + L-Histidine  (cytosol)
   Genes: 525310_._3_._peg_._954 or 525310_._3_._peg_._954

15. beta-Alanyl-N(pai)-methyl-L-histidine hydrolase (rxn02353_c), EC 3.4.13.20, 3.4.13.5
   H2O + Anserine <-> beta-Alanine + 1-Methylhistidine  (cytosol)
   Genes: 525310_._3_._peg_._2091 or 525310_._3_._peg_._613

16. Imidazole acetaldehyde:NAD+ oxidoreductase (rxn02853_c), EC 1.2.1.3
   H2O + NAD + Imidazole acetaldehyde -> NADH + 2 H+ + 4-Imidazoleacetate  (cytosol)
   Genes: 525310_._3_._peg_._2444

Genes: 525310_._3_._peg_._1732, 525310_._3_._peg_._2778, 525310_._3_._peg_._2770, 525310_._3_._peg_._2769, 525310_._3_._peg_._954, 525310_._3_._peg_._2249, 525310_._3_._peg_._2776, 525310_._3_._peg_._2091, 525310_._3_._peg_._613, 525310_._3_._peg_._2774, 525310_._3_._peg_._2474, 525310_._3_._peg_._2775, 525310_._3_._peg_._2444, 525310_._3_._peg_._229, 525310_._3_._peg_._2772, 525310_._3_._peg_._197, 525310_._3_._peg_._2344